Lactobacillus brevis ATCC 14869 (Tjmoutinho/Lactobacillus): genome-scale metabolic model of Levilactobacillus brevis ATCC 14869 = DSM 20054
File 649758.3.xml in the GitHub repository Tjmoutinho/Lactobacillus.

The model has 1106 reactions, 1161 metabolites and 541 genes. Metabolites by compartment: cytosol 1058, extracellular 103.
The model file names no subsystems; reactions are grouped by the subsystem or pathway that their identifiers have in BiGG, VMH, KEGG or MetaCyc, so a group may be only a fragment of its pathway.

Subsystems (reactions, genes):
- Reactions with no subsystem: 336, 217
- Transport: 107, 94
- Exchange and demand reactions: 104, 0
- Purine metabolism: 56, 37
- Pyrimidine metabolism: 49, 34
- Glycolysis / Gluconeogenesis: 22, 32
- Fatty acid biosynthesis: 18, 4
- Porphyrin and chlorophyll metabolism: 18, 4
- Pentose and glucuronate interconversions: 16, 24
- Pentose phosphate pathway: 16, 24
- Amino sugar and nucleotide sugar metabolism: 14, 13
- Fatty acid elongation: 13, 2
- Galactose metabolism: 13, 8
- Arginine and proline metabolism: 12, 11
- Nicotinate and nicotinamide metabolism: 12, 9
- Alanine, aspartate and glutamate metabolism: 11, 14
- Pantothenate and CoA biosynthesis: 10, 5
- Glycine, serine and threonine metabolism: 10, 12
- Starch and sucrose metabolism: 9, 13
- Terpenoid backbone biosynthesis: 9, 8
- Glycerophospholipid metabolism: 9, 11
- Pyruvate metabolism: 9, 11
- Ubiquinone and other terpenoid-quinone biosynthesis: 9, 4
- Primary bile acid biosynthesis: 8, 5
- Riboflavin metabolism: 8, 6
- One carbon pool by folate: 8, 5
- Peptidoglycan biosynthesis: 7, 4
- Streptomycin biosynthesis: 7, 9
- Propanoate metabolism: 7, 11
- Cysteine and methionine metabolism: 6, 6
- Anthocyanin biosynthesis: 6, 1
- Glyoxylate and dicarboxylate metabolism: 6, 6
- Thiamine metabolism: 6, 7
- Glutathione metabolism: 5, 6
- Vitamin B6 metabolism: 5, 2
- Glycerolipid metabolism: 5, 11
- Fructose and mannose metabolism: 5, 5
- Sphingolipid metabolism: 4, 4
- Benzoate degradation: 4, 4
- Atrazine degradation: 4, 3
- Valine, leucine and isoleucine degradation: 4, 2
- Steroid biosynthesis: 4, 1
- Retinol metabolism: 4, 7
- Histidine metabolism: 4, 4
- alpha-Linolenic acid metabolism: 3, 1
- beta-Alanine metabolism: 3, 4
- Taurine and hypotaurine metabolism: 3, 4
- Fatty Acid Degradation: 3, 8
- Butanoate metabolism: 3, 2
- Lysine biosynthesis: 3, 0
- Drug metabolism - cytochrome P450: 3, 6
- D-Glutamine and D-glutamate metabolism: 3, 2
- Methane metabolism: 2, 4
- Ascorbate and aldarate metabolism: 2, 3
- Inositol phosphate metabolism: 2, 1
- Phenylalanine metabolism: 2, 3
- Arachidonic acid metabolism: 2, 1
- Ether lipid metabolism: 2, 1
- Lysine degradation: 2, 1
- Chloroalkane and chloroalkene degradation: 2, 6
- sophoraflavanone G biosynthesis: 2, 2
- Naphthalene degradation: 2, 6
- Carbon fixation in photosynthetic organisms: 2, 3
- D-Alanine metabolism: 2, 2
- Carotenoid biosynthesis: 2, 2
- Glycosphingolipid biosynthesis - ganglio series: 2, 2
- Tyrosine metabolism: 2, 7
- Folate biosynthesis: 2, 1
- superpathway of chorismate metabolism: 2, 0
- Biosynthesis of siderophore group nonribosomal peptides: 1, 1
- S-adenosyl-L-methionine cycle I: 1, 1
- superpathway of (Kdo)2-lipid A biosynthesis: 1, 2
- (aminomethyl)phosphonate degradation: 1, 1
- Phosphonate and phosphinate metabolism: 1, 1
- 2-deoxy-D-glucose 6-phosphate degradation: 1, 2
- pyruvate fermentation to opines: 1, 1
- L-proline biosynthesis II (from arginine): 1, 2
- poly(ribitol phosphate) wall teichoic acid biosynthesis I (B. subtilis): 1, 1
- fructan biosynthesis: 1, 1
- glycerol degradation I: 1, 2
- citrate lyase activation: 1, 1
- Clavulanic acid biosynthesis: 1, 2
- acetyl-CoA fermentation to butanoate II: 1, 1
- Synthesis and degradation of ketone bodies: 1, 1
- Phenylalanine, tyrosine and tryptophan biosynthesis: 1, 1
- 1,3-propanediol biosynthesis (engineered): 1, 2
- Lipoic acid metabolism: 1, 3
- succinoglycan biosynthesis: 1, 1
- Selenocompound metabolism: 1, 2
- Flavone and flavonol biosynthesis: 1, 2
- rubber biosynthesis: 1, 1
- Nitrogen metabolism: 1, 1
- heterolactic fermentation: 1, 2
- ATP biosynthesis: 1, 5
- Citrate cycle (TCA cycle): 1, 1
- Lipopolysaccharide biosynthesis: 1, 1
- superpathway of methylglyoxal degradation: 1, 2
- aerobic respiration I (cytochrome c): 1, 1
- dibenzothiophene desulfurization: 1, 1
- lactose degradation II: 1, 1
- Geraniol degradation: 1, 1
- Toluene degradation: 1, 1
- Cyanoamino acid metabolism: 1, 1
- ophiobolin F biosynthesis: 1, 1
- Metabolism of xenobiotics by cytochrome P450: 1, 6
- Drug metabolism - other enzymes: 1, 1
- C5-Branched dibasic acid metabolism: 1, 1
- sedoheptulose bisphosphate bypass: 1, 2
- pentose phosphate pathway (oxidative branch) I: 1, 1
- Xylene degradation: 1, 1
- superpathway of pentose and pentitol degradation: 1, 1
- L-isoleucine degradation I: 1, 0
- glycine betaine biosynthesis IV (from glycine): 1, 0
- enterobacterial common antigen biosynthesis: 1, 0
- Valine, leucine and isoleucine biosynthesis: 1, 0
- Sulfur metabolism: 1, 0
- L-leucine degradation I: 1, 0
- superpathway of ergosterol biosynthesis I: 1, 0

Biomass reaction GramPositiveBiomass auto biomass: 41.2914 ATP + 0.00793966 NAD + 0.00793966 NADP + 0.00793966 CoA + 0.00793966 FAD + 0.00793966 Pyridoxal phosphate + 0.00793966 S-Adenosyl-L-methionine + 0.261005 L-Glutamate + 0.00793966 Heme + 0.00793966 Mn2+ + 0.409331 Glycine + 0.00793966 Zn2+ + 0.267561 L-Alanine + 0.0424026 GTP + 0.323695 L-Lysine + 0.148326 L-Aspartate + 0.00793966 GSH + 0.00793966 Sulfate + 0.193398 L-Arginine + 0.0261242 CTP + 0.261005 L-Glutamine + 0.216753 L-Serine + 0.00793966 TPP + 0.00793966 Cu2+ + 0.113498 L-Methionine + 0.0282247 UTP + 0.00793966 Ca2+ + 0.0544956 L-Tryptophan + 0.176189 L-Phenylalanine + 41.257 H+ + 0.11104 L-Tyrosine + 0.056954 L-Cysteine + 0.00793966 Tetrahydrofolate + 0.00793966 Cl- + 0.34746 L-Leucine + 0.0145391 dATP + 0.00793966 Putrescine + 0.0819482 L-Histidine + 0.161028 L-Proline + 0.148326 L-Asparagine + 0.00793966 Co2+ + 0.307716 L-Valine + 0.186842 L-Threonine + 0.00793966 Calomide + 0.00793966 10-Formyltetrahydrofolate + 0.00793966 K+ + 0.00793966 Riboflavin + 0.0123354 dGTP + 0.00793966 Mg + 0.00793966 Spermidine + 0.270429 L-Isoleucine + 0.00793966 5-Methyltetrahydrofolate + 0.0123354 dCTP + 0.0145391 TTP + 0.00793966 Siroheme + 0.00180606 Bactoprenyl diphosphate + 0.00793966 Fe2+ + 0.00793966 fe3 + 0.00180606 tcam + 0.00793966 ACP + 0.00793966 2-Demethylmenaquinone 8 + 0.00793966 Menaquinone 8 + 0.00858713 phosphatidylethanolamine dioctadecanoyl + 0.00858713 Phosphatidylglycerol dioctadecanoyl + 0.00793966 Ubiquinone-8 + 0.00180606 Peptidoglycan polymer (n subunits) + 0.00180606 glycerol teichoic acid (n=45), linked, unsubstituted + 0.00180606 glycerol teichoic acid (n=45), linked, D-ala substituted + 0.00180606 glycerol teichoic acid (n=45), linked, glucose substituted + 0.00858713 Diisoheptadecanoylphosphatidylethanolamine + 0.00858713 Dianteisoheptadecanoylphosphatidylethanolamine + 0.00858713 Diisoheptadecanoylphosphatidylglycerol + 0.00858713 Dianteisoheptadecanoylphosphatidylglycerol + 0.00180606 Stearoyllipoteichoic acid (n=24), linked, unsubstituted + 0.00180606 Isoheptadecanoyllipoteichoic acid (n=24), linked, unsubstituted + 0.00180606 Anteisoheptadecanoyllipoteichoic acid (n=24), linked, unsubstituted + 0.00180606 Stearoyllipoteichoic acid (n=24), linked, glucose substituted + 0.00180606 Isoheptadecanoyllipoteichoic acid (n=24), linked, glucose substituted + 0.00180606 Anteisoheptadecanoyllipoteichoic acid (n=24), linked, glucose substituted + 0.00180606 Stearoyllipoteichoic acid (n=24), linked, N-acetyl-D-glucosamine + 0.00180606 Isoheptadecanoyllipoteichoic acid (n=24), linked, N-acetyl-D-glucosamine + 0.00180606 Anteisoheptadecanoyllipoteichoic acid (n=24), linked, N-acetyl-D-glucosamine + 0.00180606 Stearoyllipoteichoic acid (n=24), linked, D-alanine substituted + 0.00180606 Isoheptadecanoyllipoteichoic acid (n=24), linked, D-alanine substituted + 0.00180606 Anteisoheptadecanoyllipoteichoic acid (n=24), linked, D-alanine substituted + 0.00858713 Stearoylcardiolipin (B. subtilis) + 0.00858713 Isoheptadecanoylcardiolipin (B. subtilis) + 0.00858713 Anteisoheptadecanoylcardiolipin (B. subtilis) + Protein biosynthesis + DNA replication + RNA transcription => 45.354 H2O + 41.257 ADP + 41.2491 Phosphate + 0.184895 PPi + 0.00793966 Dimethylbenzimidazole + 0.00793966 Cobinamide + Biomass + 0.00793966 apo-ACP + 0.00722423 Peptidoglycan polymer (n-1 subunits)